Reactions with no subsystem in Bacillus cereus AH1273
Subsystem of AGORA2 Bacillus cereus AH1273, a genome-scale metabolic model of Bacillus cereus AH1273, version 2.01. It holds 25 reactions and 53 genes.

reaction | equation | compartment | EC | gene rule | PMID
ATPS4: ATP synthase (four protons for one ATP) | ADP [cytosol] + 4 H+ [extracellular space] + phosphate [cytosol] => ATP [cytosol] + H2O [cytosol] + 3 H+ [cytosol] | several | 3.6.3.14 | unknown genes and BCERE0030_RS24910 and BCERE0030_RS24890 and BCERE0030_RS24905 and BCERE0030_RS24900 and unknown gene and BCERE0030_RS24895 and (BCERE0030_RS15530 or BCERE0030_RS25000 or BCERE0030_RS22470 or BCERE0030_RS04380) | -
CYTBD: cytochrome oxidase bd (ubiquinol-8: 2 protons) | 2 H+ [cytosol] + 0.5 O2 [cytosol] + Ubiquinol-8 [cytosol] => H2O [cytosol] + 2 H+ [extracellular space] + Ubiquinone-8 [cytosol] | several | 1.10.3.14 | ((BCERE0030_RS09285 or BCERE0030_RS22530 or BCERE0030_RS18330 or BCERE0030_RS24500) and (BCERE0030_RS22535 or BCERE0030_RS09280 or BCERE0030_RS24505)) or unknown genes and BCERE0030_RS21100 and unknown gene) or (BCERE0030_RS09295 and unknown genes and BCERE0030_RS09290 and unknown genes | -
CYTB_B3: menaquinol oxidase (7:2 protons) | 4 H+ [cytosol] + Menaquinol 7 [cytosol] + 0.5 O2 [cytosol] => H2O [cytosol] + 4 H+ [extracellular space] + Menaquinone 7 [cytosol] | several | 1.10.3.12 | BCERE0030_RS03170 and BCERE0030_RS03185 and BCERE0030_RS03180 and BCERE0030_RS03175 | -
CYOR3: Cytochrome-c reductase (menaquinol 7: 3 protons) | 2 Ferricytochrome c [cytosol] + H+ [cytosol] + Menaquinol 7 [cytosol] <=> 2 Ferrocytochrome C [cytosol] + 3 H+ [extracellular space] + Menaquinone 7 [cytosol] | several | 1.10.2.2 | BCERE0030_RS07395 and BCERE0030_RS07390 and BCERE0030_RS07385 | -
CYO1b: cytochrome-c oxidase (2 protons) | 2 Ferrocytochrome C + 2 H+ + 0.5 O2 => 2 Ferricytochrome c + H2O | cytosol | 1.9.3.1 | BCERE0030_RS18130 or BCERE0030_RS18145 or BCERE0030_RS18135 or BCERE0030_RS18140 | -
CYOO3: cytochrome-c oxidase (H+/e- = 2) | 2 Ferrocytochrome C [cytosol] + 6 H+ [cytosol] + 0.5 O2 [cytosol] => 2 Ferricytochrome c [cytosol] + H2O [cytosol] + 4 H+ [extracellular space] | several | 1.9.3.1 | BCERE0030_RS18130 and BCERE0030_RS18140 and BCERE0030_RS18135 and BCERE0030_RS18145 | -
FDMO: FMNH2-dependent monooxygenase | Reduced FMN + Isethionic acid + O2 => FMN + glycolaldehyde + H2O + H+ + Sulfite | cytosol | 1.14.14.5 | BCERE0030_RS14085 | -
FDMO2: FMNH2-dependent monooxygenase (methanesulfonate) | Reduced FMN + methanesulfonate + O2 => formaldehyde + FMN + H2O + H+ + Sulfite | cytosol | 1.14.14.34, 1.14.14.5, 1.14.14. | BCERE0030_RS14085 | -
FDMO3: FMNH2-dependent monooxygenase (ethanesulfonate) | ethanesulfonate + Reduced FMN + O2 => Acetaldehyde + FMN + H2O + H+ + Sulfite | cytosol | - | BCERE0030_RS14085 | -
FDMO4: FMNH2-dependent monooxygenase (butanesulfonate) | butanesulfonate + Reduced FMN + O2 => Butanal + FMN + H2O + H+ + Sulfite | cytosol | 1.14.14.5 | BCERE0030_RS14085 | -
FDMO5: FMN-dependent monooxygenase (hexanesulfonate) | Reduced FMN + hexanesulfonate + O2 => FMN + H2O + H+ + hexanal + Sulfite | cytosol | - | BCERE0030_RS14085 | -
FDMO6: FMNH2-dependent monooxygenase (sulfoacetate) | Reduced FMN + O2 + sulfoacetate => FMN + glyoxylate + H2O + H+ + Sulfite | cytosol | - | BCERE0030_RS14085 | -
HYD1: hydrogenase (ubiquinone-8: 2 protons) | Hydrogen [cytosol] + 2 H+ [cytosol] + Ubiquinone-8 [cytosol] => 2 H+ [extracellular space] + Ubiquinol-8 [cytosol] | several | 1.12.99.6 | unknown genes and (BCERE0030_RS24505 or BCERE0030_RS09280 or BCERE0030_RS22535) and unknown genes | -
NADH5: NADH dehydrogenase (ubiquinone-8 ) | H+ + NADH + Ubiquinone-8 => NAD+ + Ubiquinol-8 | cytosol | 1.6.5.3 | BCERE0030_RS23165 or BCERE0030_RS06025 or BCERE0030_RS23780 or BCERE0030_RS23225 | -
NADH6: NADH dehydrogenase (ubiquinone-8 & 3.5 protons) | 4.5 H+ [cytosol] + NADH [cytosol] + Ubiquinone-8 [cytosol] => 3.5 H+ [extracellular space] + NAD+ [cytosol] + Ubiquinol-8 [cytosol] | several | 1.6.5.3 | BCERE0030_RS09685 or (BCERE0030_RS24855 and BCERE0030_RS24850 and BCERE0030_RS24845 and BCERE0030_RS24865 and unknown gene and BCERE0030_RS24820 and unknown gene and BCERE0030_RS24830 and unknown gene and BCERE0030_RS24815 and BCERE0030_RS24840 and BCERE0030_RS24825 and BCERE0030_RS24860 and BCERE0030_RS24835) | -
NADH8: NADH dehydrogenase (demethylmenaquinone-8 & 2.8 protons) | 2-Demethylmenaquinone 8 [cytosol] + 3.8 H+ [cytosol] + NADH [cytosol] => 2-Demethylmenaquinol 8 [cytosol] + 2.8 H+ [extracellular space] + NAD+ [cytosol] | several | 1.6.5.3 | BCERE0030_RS09685 | -
NADH9: NADH dehydrogenase (demethylmenaquinone-8 & 0 protons) | 2-Demethylmenaquinone 8 + H+ + NADH => 2-Demethylmenaquinol 8 + NAD+ | cytosol | 1.6.5.3 | BCERE0030_RS23780 or BCERE0030_RS23225 or BCERE0030_RS23165 or BCERE0030_RS06025 | -
NO3R1: Nitrate reductase (Ubiquinol-8) | 2 H+ [cytosol] + Nitrate [cytosol] + Ubiquinol-8 [cytosol] => H2O [cytosol] + 2 H+ [extracellular space] + Nitrite [cytosol] + Ubiquinone-8 [cytosol] | several | 1.7.99.4 | BCERE0030_RS27005 and BCERE0030_RS10135 and BCERE0030_RS27000 and BCERE0030_RS10130 | -
NTRIR2x: nitrite Reductase (NADH) | 5 H+ + 3 NADH + Nitrite => 2 H2O + 3 NAD+ + Ammonium | cytosol | 1.7.1.15 | BCERE0030_RS27075 and unknown gene and BCERE0030_RS27080 | -
NTRIR2y: Nitrite reductase (NADP) | 5 H+ + 3 NADPH + Nitrite => 2 H2O + 3 NADP+ + Ammonium | cytosol | 1.7.1.4 | BCERE0030_RS27080 or BCERE0030_RS27075 | -
CYTBD2: cytochrome oxidase bd (menaquinol-8: 2 protons) | 2 H+ [cytosol] + Menaquinol 8 [cytosol] + 0.5 O2 [cytosol] => H2O [cytosol] + 2 H+ [extracellular space] + Menaquinone 8 [cytosol] | several | 1.10.3.12 | (BCERE0030_RS22535 or BCERE0030_RS24505 or BCERE0030_RS09280) or (BCERE0030_RS09285 or BCERE0030_RS18330 or BCERE0030_RS24500 or BCERE0030_RS22530) or BCERE0030_RS21100 | -
NADH10: NADH dehydrogenase (menaquinone-8 & 0 protons) | H+ + Menaquinone 8 + NADH => Menaquinol 8 + NAD+ | cytosol | 1.6.5.3 | BCERE0030_RS23780 or BCERE0030_RS23225 or BCERE0030_RS23165 or BCERE0030_RS06025 | -
NO3R2: Nitrate reductase (Menaquinol-8) | 2 H+ [cytosol] + Menaquinol 8 [cytosol] + Nitrate [cytosol] => H2O [cytosol] + 2 H+ [extracellular space] + Menaquinone 8 [cytosol] + Nitrite [cytosol] | several | 1.7.99.4 | BCERE0030_RS27080 or (BCERE0030_RS27005 and BCERE0030_RS10135 and BCERE0030_RS27000 and BCERE0030_RS10130) | -
NADH7: NADH dehydrogenase (menaquinone-8 & 2 protons) | 3 H+ [cytosol] + Menaquinone 8 [cytosol] + NADH [cytosol] => 2 H+ [extracellular space] + Menaquinol 8 [cytosol] + NAD+ [cytosol] | several | 1.6.5.3 | BCERE0030_RS09685 | -
bio1 | 0.0079397 10-Formyltetrahydrofolate + 0.0079397 2-Demethylmenaquinone 8 + 0.0079397 5-Methyltetrahydrofolate + 0.0079397 acyl carrier protein + 0.0018061 Peptidoglycan polymer (n subunits) + 0.0079397 Adenosylcobalamin + 0.0018061 Anteisoheptadecanoyllipoteichoic acid (n=24), linked, unsubstituted + 0.0018061 Anteisoheptadecanoyllipoteichoic acid (n=24), linked, N-acetyl-D-glucosamine + 0.0018061 Anteisoheptadecanoyllipoteichoic acid (n=24), linked, D-alanine substituted + 0.0018061 Anteisoheptadecanoyllipoteichoic acid (n=24), linked, glucose substituted + 0.26756 L-alanine + 0.0079397 S-Adenosyl-L-methionine + 0.1934 L-arginine + 0.14833 L-asparagine + 0.14833 L-aspartate + 41.2914 ATP + 0.0079397 calcium(2+) + 0.0079397 Chloride + 0.0085871 cardiolipin (tetraoctadecanoyl, n-C18:0) + 0.0085871 cardiolipin (14-methyl-hexadecanoyl, anteiso-C17) + 0.0085871 cardiolipin (15-methyl-hexadecanoyl, iso-C17) + 0.0079397 CoA + 0.0079397 Co2+ + 0.026124 CTP + 0.0079397 Cu2+ + 0.056954 L-cysteine + 0.017282 dATP + 0.0095952 dCTP + 0.0095952 dGTP + DNA replication + 0.017282 dTTP + 0.0079397 FAD + 0.0079397 Fe2+ + 0.0079397 Fe3+ + 0.261 L-glutamine + 0.261 L-glutamate + 0.40933 Glycine + 0.0018061 glycerol teichoic acid (n=45), linked, unsubstituted + 0.0018061 glycerol teichoic acid (n=45), linked, D-ala substituted + 0.0018061 glycerol teichoic acid (n=45), linked, glucose substituted + 0.0079397 Reduced glutathione + 0.042403 GTP + 41.257 H+ + 0.081948 L-histidine + 0.0018061 Isoheptadecanoyllipoteichoic acid (n=24), linked, unsubstituted + 0.0018061 Isoheptadecanoyllipoteichoic acid (n=24), linked, N-acetyl-D-glucosamine + 0.0018061 Isoheptadecanoyllipoteichoic acid (n=24), linked, D-alanine substituted + 0.0018061 Isoheptadecanoyllipoteichoic acid (n=24), linked, glucose substituted + 0.27043 L-isoleucine + 0.0079397 potassium + 0.34746 L-leucine + 0.3237 L-lysine + 0.1135 L-methionine + 0.0079397 magnesium + 0.0079397 Mn2+ + 0.0079397 Menaquinone 8 + 0.0079397 NAD+ + 0.0079397 NADP+ + 0.0085871 phosphatidylethanolamine (dioctadecanoyl, n-C18:0) + 0.0085871 Phosphatidylethanolamine (14-methyl-hexadecanoyl, anteiso-C17) + 0.0085871 Phosphatidylethanolamine (15-methyl-hexadecanoyl, iso-C17) + 0.0085871 Phosphatidylglycerol (dioctadecanoyl, n-C18:0) + 0.0085871 Phosphatidylglycerol (14-methyl-hexadecanoyl, anteiso-C17) + 0.0085871 Phosphatidylglycerol (15-methyl-hexadecanoyl, iso-C17) + 0.17619 L-phenylalanine + 0.0079397 Protoheme + 0.16103 L-proline + Protein biosynthesis + 0.0079397 Putrescine + 0.0079397 Pyridoxal 5-phosphate + 0.0079397 Ubiquinone-8 + 0.0079397 Riboflavin + RNA transcription + 0.21675 L-serine + 0.0079397 Siroheme + 0.0079397 sulfate + 0.0079397 Spermidine + 0.0018061 Stearoyllipoteichoic acid (n=24), linked, unsubstituted + 0.0018061 Stearoyllipoteichoic acid (n=24), linked, N-acetyl-D-glucosamine + 0.0018061 Stearoyllipoteichoic acid (n=24), linked, D-alanine substituted + 0.0018061 Stearoyllipoteichoic acid (n=24), linked, glucose substituted + 0.0018061 minor teichoic acid (acetylgalactosamine glucose phosphate, n=30) + 0.001806 teichuronic acid (GlcA + GalNac, 45 repeating unit) + 0.0079397 5,6,7,8-Tetrahydrofolate + 0.0079397 Thiamine diphosphate + 0.18684 L-threonine + 0.054496 L-tryptophan + 0.11104 L-tyrosine + 0.0018061 Undecaprenyl diphosphate + 0.001806 UDP-D-glucuronate + 0.028225 UTP + 0.30772 L-valine + 0.0079397 Zinc => 0.0072242 Peptidoglycan polymer (n-1 subunits) + 41.257 ADP + 0.0079397 apoprotein + Produced biomass + 0.0079397 Cobinamide + 0.0079397 5,6-Dimethylbenzimidazole + 45.354 H2O + 41.2491 phosphate + 0.1849 Diphosphate | cytosol | - | - | -